Biosynthesis of nucleotide sugars - Peromyscus maniculatus bairdii (prairie deer mouse)
KEGG pathway pmav01250
Organism: Peromyscus maniculatus bairdii (prairie deer mouse) (Eukaryotes > Animals > Mammals > Rodents)
Derived from the reference map by orthology, which does not show that the pathway is active here.
Only part of this genome's gene assignments is listed here.
Class: Pathway map

CMP-Neu5Ac/Neu5Gc biosynthesis, animals, UDP-GlcNAc => CMP-Neu5Ac => CMP-Neu5Gc (module M00955, complete in this genome)
1) UDP-N-acetyl-alpha-D-glucosamine => N-Acetyl-D-mannosamine. UDP-N-acetyl-alpha-D-glucosamine + H2O <=> N-Acetyl-D-mannosamine + UDP (R00414, EC 3.2.1.183). Catalysed by bifunctional UDP-N-acetylglucosamine 2-epimerase / N-acetylmannosamine kinase: Gne (102925187).
2) N-Acetyl-D-mannosamine => N-Acetyl-D-mannosamine 6-phosphate. ATP + N-Acetyl-D-mannosamine <=> ADP + N-Acetyl-D-mannosamine 6-phosphate (R02705, EC 2.7.1.60). Catalysed by bifunctional UDP-N-acetylglucosamine 2-epimerase / N-acetylmannosamine kinase: Gne.
3) N-Acetyl-D-mannosamine 6-phosphate => N-Acetylneuraminate 9-phosphate. N-Acetylneuraminate 9-phosphate + Orthophosphate <=> N-Acetyl-D-mannosamine 6-phosphate + Phosphoenolpyruvate + H2O (R04435, EC 2.5.1.56, 2.5.1.57). Catalysed by sialic acid synthase: Nans (102920893).
4) N-Acetylneuraminate 9-phosphate => N-Acetylneuraminate. N-Acetylneuraminate 9-phosphate + H2O <=> N-Acetylneuraminate + Orthophosphate (R01805, EC 3.1.3.29). Catalysed by N-acylneuraminate-9-phosphatase: Nanp (102905812).
5) N-Acetylneuraminate <=> CMP-N-acetylneuraminate. CTP + N-Acetylneuraminate <=> Diphosphate + CMP-N-acetylneuraminate (R01117, EC 2.7.7.43). Catalysed by N-acylneuraminate/3-deoxy-D-glycero-D-galacto-nononate cytidylyltransferase: Cmas (102911213).
6) CMP-N-acetylneuraminate <=> CMP-N-glycoloylneuraminate. CMP-N-acetylneuraminate + 2 Ferrocytochrome b5 + Oxygen + 2 H+ <=> CMP-N-glycoloylneuraminate + 2 Ferricytochrome b5 + H2O (R01115, EC 1.14.18.2). Catalysed by CMP-N-acetylneuraminate monooxygenase: 102905039.

UDP-GlcNAc biosynthesis, eukaryotes, Fru-6P => UDP-GlcNAc (module M00892, complete in this genome)
1) D-Fructose 6-phosphate => D-Glucosamine 6-phosphate. L-Glutamine + D-Fructose 6-phosphate <=> L-Glutamate + D-Glucosamine 6-phosphate (R00768, EC 2.6.1.16). Catalysed by glutamine---fructose-6-phosphate transaminase (isomerizing): Gfpt2 (102910271), Gfpt1 (102924029).
2) D-Glucosamine 6-phosphate => N-Acetyl-D-glucosamine 6-phosphate. Acetyl-CoA + D-Glucosamine 6-phosphate <=> CoA + N-Acetyl-D-glucosamine 6-phosphate (R02058, EC 2.3.1.4). Catalysed by glucosamine-phosphate N-acetyltransferase: 102909736.
3) N-Acetyl-D-glucosamine 6-phosphate <=> N-Acetyl-alpha-D-glucosamine 1-phosphate (R08193, EC 5.4.2.3). Catalysed by phosphoacetylglucosamine mutase: Pgm3 (102917967).
4) N-Acetyl-alpha-D-glucosamine 1-phosphate => UDP-N-acetyl-alpha-D-glucosamine. UTP + N-Acetyl-alpha-D-glucosamine 1-phosphate <=> Diphosphate + UDP-N-acetyl-alpha-D-glucosamine (R00416, EC 2.7.7.23). Catalysed by UDP-N-acetylglucosamine/UDP-N-acetylgalactosamine diphosphorylase: Uap1l1 (102903008), Uap1 (102917395).

UDP-Glc biosynthesis, Glc => UDP-Glc (module M00549, complete in this genome)
1) alpha-D-Glucose => alpha-D-Glucose 6-phosphate. ATP + alpha-D-Glucose <=> ADP + alpha-D-Glucose 6-phosphate (R01786, EC 2.7.1.1, 2.7.1.2). Catalysed by hexokinase: Hk2 (102903083), Hk3 (102912748), Hk1 (102925020), Hkdc1 (102925749); glucokinase: Gck (102926975).
2) alpha-D-Glucose 6-phosphate => D-Glucose 1-phosphate. D-Glucose 1-phosphate <=> alpha-D-Glucose 6-phosphate (R00959, EC 5.4.2.2). Catalysed by phosphoglucomutase: Pgm1 (102908939); phosphoglucomutase / phosphopentomutase: Pgm2 (102904314).
3) D-Glucose 1-phosphate => UDP-glucose. UTP + D-Glucose 1-phosphate <=> Diphosphate + UDP-glucose (R00289, EC 2.7.7.9). Catalysed by UTP--glucose-1-phosphate uridylyltransferase: Ugp2 (102921602).

GDP-Man biosynthesis, Man => GDP-Man (module M01015, complete in this genome)
1) D-Mannose => D-Mannose 6-phosphate. ATP + D-Mannose <=> ADP + D-Mannose 6-phosphate (R01326, EC 2.7.1.1). Catalysed by hexokinase: Hk2, Hk3, Hk1, Hkdc1.
2) D-Mannose 6-phosphate <=> D-Mannose 1-phosphate (R01818, EC 5.4.2.8). Catalysed by phosphomannomutase: Pmm1 (102907230), Pmm2 (102915209).
3) D-Mannose 1-phosphate => GDP-mannose. GTP + D-Mannose 1-phosphate <=> Diphosphate + GDP-mannose (R00885, EC 2.7.7.13). Catalysed by mannose-1-phosphate guanylyltransferase: Gmppb (102924540), Gmppa (102924588).

GDP-L-Fuc biosynthesis, GDP-Man => GDP-L-Fuc (module M01016, complete in this genome)
1) GDP-mannose => GDP-4-dehydro-6-deoxy-D-mannose. GDP-mannose <=> GDP-4-dehydro-6-deoxy-D-mannose + H2O (R00888, EC 4.2.1.47). Catalysed by GDPmannose 4,6-dehydratase: Gmds (102921196).
2) GDP-4-dehydro-6-deoxy-D-mannose => GDP-L-fucose. GDP-L-fucose + NADP+ <=> GDP-4-dehydro-6-deoxy-D-mannose + NADPH + H+ (R05692, EC 1.1.1.271). Catalysed by GDP-L-fucose synthase: Gfus (102904162).

UDP-Xyl/L-Ara biosynthesis, UDP-Glc => UDP-Xyl => UDP-L-Ala (module M00997, partly present)
1) UDP-glucose => UDP-glucuronate. UDP-glucose + H2O + 2 NAD+ <=> UDP-glucuronate + 2 NADH + 2 H+ (R00286, EC 1.1.1.22). Catalysed by UDPglucose 6-dehydrogenase: Ugdh (102908102).
2) UDP-glucuronate => UDP-D-xylose. UDP-glucuronate <=> UDP-D-xylose + CO2 (R01384, EC 4.1.1.35). Catalysed by UDP-glucuronate decarboxylase: Uxs1 (102924818).
3) UDP-D-xylose <=> UDP-L-arabinose. Reaction R01473.

Further reactions
* dTDP-glucose => dTDP-4-oxo-6-deoxy-D-glucose. dTDP-glucose <=> dTDP-4-oxo-6-deoxy-D-glucose + H2O (R06513, EC 4.2.1.46). Catalysed by dTDP-glucose 4,6-dehydratase: Tgds (102924751).
* N-Acetyl-alpha-D-galactosamine 1-phosphate => UDP-N-acetyl-D-galactosamine. UTP + N-Acetyl-alpha-D-galactosamine 1-phosphate <=> Diphosphate + UDP-N-acetyl-D-galactosamine (R10183, EC 2.7.7.83). Catalysed by UDP-N-acetylglucosamine/UDP-N-acetylgalactosamine diphosphorylase: Uap1l1, Uap1.
* D-Mannose 6-phosphate => 3-Deoxy-D-glycero-D-galacto-non-2-ulopyranosonate 9-phosphate. Phosphoenolpyruvate + D-Mannose 6-phosphate + H2O <=> 3-Deoxy-D-glycero-D-galacto-non-2-ulopyranosonate 9-phosphate + Orthophosphate (R11439, EC 2.5.1.132). Catalysed by sialic acid synthase: Nans.
* 3-Deoxy-D-glycero-D-galacto-non-2-ulopyranosonate => CMP-3-deoxy-D-glycero-D-galacto-non-2-ulopyranosonate. CTP + 3-Deoxy-D-glycero-D-galacto-non-2-ulopyranosonate <=> Diphosphate + CMP-3-deoxy-D-glycero-D-galacto-non-2-ulopyranosonate (R11441, EC 2.7.7.92). Catalysed by N-acylneuraminate/3-deoxy-D-glycero-D-galacto-nononate cytidylyltransferase: Cmas.
* myo-Inositol => D-Glucuronate. myo-Inositol + Oxygen <=> D-Glucuronate + H2O (R01184, EC 1.13.99.1). Catalysed by inositol oxygenase: Miox (102919566).
* N-Acetyl-D-glucosamine => N-Acetyl-D-glucosamine 6-phosphate. ATP + N-Acetyl-D-glucosamine <=> ADP + N-Acetyl-D-glucosamine 6-phosphate (R01201, EC 2.7.1.59). Catalysed by N-acetylglucosamine kinase: Nagk (102917897).
* alpha-D-Galactose => alpha-D-Galactose 1-phosphate. ATP + alpha-D-Galactose <=> ADP + alpha-D-Galactose 1-phosphate (R01092, EC 2.7.1.6). Catalysed by galactokinase: Galk1 (102909349).
* UDP-glucose <=> UDP-alpha-D-galactose (R00291, EC 5.1.3.2). Catalysed by UDP-glucose 4-epimerase: Gale (102914643).
* L-Fucose 1-phosphate => GDP-L-fucose. GTP + L-Fucose 1-phosphate <=> Diphosphate + GDP-L-fucose (R01951, EC 2.7.7.30). Catalysed by fucose-1-phosphate guanylyltransferase: Fpgt (102905761).
* alpha-D-Glucose 6-phosphate <=> D-Fructose 6-phosphate (R13199, EC 5.3.1.9). Catalysed by glucose-6-phosphate isomerase: Gpi (102917161).
* D-Fructose => D-Fructose 6-phosphate. ATP + D-Fructose <=> ADP + D-Fructose 6-phosphate (R00760, EC 2.7.1.1). Catalysed by hexokinase: Hk2, Hk3, Hk1, Hkdc1.
* D-Glucosamine => D-Glucosamine 6-phosphate. ATP + D-Glucosamine <=> ADP + D-Glucosamine 6-phosphate (R01961, EC 2.7.1.1). Catalysed by hexokinase: Hk2, Hk3, Hk1, Hkdc1.
* N-Acetyl-D-galactosamine => N-Acetyl-alpha-D-galactosamine 1-phosphate. N-Acetyl-D-galactosamine + ATP <=> N-Acetyl-alpha-D-galactosamine 1-phosphate + ADP (R08967, EC 2.7.1.157). Catalysed by N-acetylgalactosamine kinase: Galk2 (102918740).

Modules complete in this genome
* UDP-Glc biosynthesis, Glc => UDP-Glc (M00549)
* UDP-Gal biosynthesis, Gal => UDP-Gal (M00554)
* UDP-GlcNAc biosynthesis, eukaryotes, Fru-6P => UDP-GlcNAc (M00892)
* CMP-Neu5Ac/Neu5Gc biosynthesis, animals, UDP-GlcNAc => CMP-Neu5Ac => CMP-Neu5Gc (M00955)
* GDP-L-Fuc biosynthesis, GDP-Man => GDP-L-Fuc (M01016)
* UDP-GlcNAc biosynthesis, GlcNAc => UDP-GlcNAc (M01003)
* GDP-Man biosynthesis, Man => GDP-Man (M01015)
* GDP-Man biosynthesis, Fru-6P => GDP-Man (M01000)
